Lysine biosynthesis in Micromonas commoda
Subsystem of Micromonas_commoda_SEED_model (dengxiao01/model_contorl), a genome-scale metabolic model of Micromonas commoda. It holds 5 reactions and 3 genes.
The model file names no subsystems; reactions are grouped by the subsystem or pathway that their identifiers have in BiGG, VMH, KEGG or MetaCyc, so a group may be only a fragment of its pathway.

1. LL-2,6-Diaminoheptanedioate 2-epimerase (rxn01974_d0), EC 5.1.1.7
   LL-2,6-Diaminopimelate ⇌ meso-2,6-Diaminopimelate  (stroma_0)
   Genes: 59246

2. meso 2 6 diaminoheptanedioate carboxy lyase L lysine forming d0 (rxn00313_d0), EC 4.1.1.20
   H+ + meso-2,6-Diaminopimelate → CO2 + L-Lysine  (stroma_0)
   Genes: unknown gene

3. LL-2,6-diaminoheptanedioate:2-oxoglutarate aminotransferase (rxn07441_d0), EC 2.6.1.83
   2-Oxoglutarate + LL-2,6-Diaminopimelate ⇌ H2O + L-Glutamate + H+ + tetrahydrodipicolinate  (stroma_0)
   Genes: 54982

4. 2,3,4,5-Tetrahydrodipicolinate:NAD+ oxidoreductase (rxn02928_d0), EC 1.3.1.26
   NAD + tetrahydrodipicolinate ⇌ NADH + H+ + Dihydrodipicolinate  (stroma_0)
   Genes: 82373

5. 2,3,4,5-Tetrahydrodipicolinate:NADP+ oxidoreductase (rxn02929_d0), EC 1.3.1.26
   NADP + tetrahydrodipicolinate ⇌ NADPH + H+ + Dihydrodipicolinate  (stroma_0)
   Genes: 82373